KBase model GCF_000010165.1: Phenylalanine, tyrosine and tryptophan biosynthesis
Organism: Brevibacillus brevis NBRC 100599
19 reactions and 20 genes.
The model file names no subsystems; reactions are grouped by the subsystem or pathway that their identifiers have in BiGG, VMH, KEGG or MetaCyc, so a group may be only a fragment of its pathway.

1. ATP:shikimate 3-phosphotransferase, EC 2.7.1.71
   ATP + Shikimate <=> ADP + H+ + 3-phosphoshikimate  (cytosol)
   Genes: BBR47_RS11735

2. Phosphoenolpyruvate:3-phosphoshikimate 5-O-(1-carboxyvinyl)-transferase, EC 2.5.1.19
   Phosphoenolpyruvate + 3-phosphoshikimate <=> Phosphate + 5-O--1-Carboxyvinyl-3-phosphoshikimate  (cytosol)
   Genes: BBR47_RS12675

3. 5-O-(1-Carboxyvinyl)-3-phosphoshikimate phosphate-lyase (chorismate-forming), EC 4.2.3.5
   5-O--1-Carboxyvinyl-3-phosphoshikimate => Phosphate + Chorismate  (cytosol)
   Genes: BBR47_RS12615

4. Chorismate pyruvate-lyase (amino-accepting), EC 4.1.3.27
   L-Glutamine + Chorismate => Pyruvate + L-Glutamate + H+ + Anthranilate  (cytosol)
   Genes: BBR47_RS12635 and BBR47_RS01075

5. N-(5-Phospho-D-ribosyl)anthranilate:pyrophosphate phosphoribosyl-transferase, EC 2.4.2.18
   Anthranilate + PRPP => PPi + H+ + N-5-phosphoribosyl-anthranilate  (cytosol)
   Genes: BBR47_RS12640

6. N-(5-Phospho-beta-D-ribosyl)anthranilate ketol-isomerase, EC 5.3.1.24
   N-5-phosphoribosyl-anthranilate <=> 1-(2-carboxyphenylamino)-1-deoxyribulose 5-phosphate  (cytosol)
   Genes: BBR47_RS12650

7. 1-(2-Carboxyphenylamino)-1-deoxy-D-ribulose-5-phosphate carboxy-lyase(cyclizing), EC 4.1.1.48
   H+ + 1-(2-carboxyphenylamino)-1-deoxyribulose 5-phosphate => H2O + CO2 + Indoleglycerol phosphate  (cytosol)
   Genes: BBR47_RS12645

8. (1S,2R)-1-C-(indol-3-yl)glycerol 3-phosphate D-glyceraldehyde-3-phosphate-lyase, EC 4.1.2.8, 4.2.1.20
   Indoleglycerol phosphate <=> Glyceraldehyde3-phosphate + indol  (cytosol)
   Genes: BBR47_RS12660 and BBR47_RS12655 and BBR47_RS04070

9. L-serine hydro-lyase (adding indole; L-tryptophan-forming), EC 4.2.1.122, 4.2.1.20
   L-Serine + indol => H2O + L-Tryptophan  (cytosol)
   Genes: BBR47_RS12660 and BBR47_RS12655 and BBR47_RS04070

10. Chorismate pyruvatemutase, EC 5.4.99.5
   Chorismate => Prephenate  (cytosol)
   Genes: BBR47_RS12625

11. Prephenate:NAD+ oxidoreductase(decarboxylating), EC 1.3.1.12
   NAD + Prephenate => NADH + CO2 + p-hydroxyphenylpyruvate  (cytosol)
   Genes: BBR47_RS12670

12. Prephenate:NADP+ oxidoreductase(decarboxylating), EC 1.3.1.13
   NADP + Prephenate => NADPH + CO2 + p-hydroxyphenylpyruvate  (cytosol)
   Genes: BBR47_RS12670

13. prephenate hydro-lyase (decarboxylating; phenylpyruvate-forming), EC 4.2.1.51, 4.2.1.91
   H+ + Prephenate => H2O + CO2 + Phenylpyruvate  (cytosol)
   Genes: BBR47_RS09585 or BBR47_RS28195

14. L-arogenate:2-oxoglutarate aminotransferase, EC 2.6.1.57, 2.6.1.78
   Oxaloacetate + Pretyrosine <=> L-Aspartate + Prephenate  (cytosol)
   Genes: BBR47_RS12665

15. chorismate pyruvate-lyase (amino-accepting; anthranilate-forming), EC 4.1.3.27
   NH3 + Chorismate => H2O + Pyruvate + H+ + Anthranilate  (cytosol)
   Genes: BBR47_RS12635 and BBR47_RS01075

16. Shikimate:NADP+ 3-oxidoreductase, EC 1.1.1.25, 1.1.1.282
   NADP + Shikimate <=> NADPH + H+ + 3-Dehydroshikimate  (cytosol)
   Genes: BBR47_RS10235

17. Phosphoenolpyruvate:D-erythrose-4-phosphate C-(1-carboxyvinyl)transferase (phosphate hydrolysing, 2-carboxy-2-oxoethyl-forming), EC 2.5.1.54, 4.1.2.15
   H2O + Phosphoenolpyruvate + D-Erythrose4-phosphate => Phosphate + DAHP  (cytosol)
   Genes: BBR47_RS20915

18. 2-Dehydro-3-deoxy-D-arabino-heptonate 7-phosphate phosphate-lyase (cyclyzing), EC 4.2.3.4
   DAHP => Phosphate + 5-Dehydroquinate  (cytosol)
   Genes: BBR47_RS12620

19. 3-Dehydroquinate hydro-lyase, EC 4.2.1.10
   5-Dehydroquinate => H2O + 3-Dehydroshikimate  (cytosol)
   Genes: BBR47_RS11830